Transport, extracellular in Rhodococcus hoagii 103S
Subsystem of EMBL GEMs Rhodococcus hoagii 103S, a genome-scale metabolic model of Rhodococcus hoagii 103S. It holds 37 reactions and 24 genes.
The model file names no subsystems; reactions are grouped by the subsystem or pathway that their identifiers have in BiGG, VMH, KEGG or MetaCyc, so a group may be only a fragment of its pathway.

reaction | equation | compartment | EC | gene rule | PMID
4 aminobutyrate reversible transport in via proton symport | 4-Aminobutanoate [extracellular space] + H+ [extracellular space] <-> 4-Aminobutanoate [cytosol] + H+ [cytosol] | several | - | WP_013415387.1 | -
Acetaldehyde reversible transport | Acetaldehyde [extracellular space] <-> Acetaldehyde [cytosol] | several | - | none (spontaneous) | -
N-acetylneuraminate proton symport | N-Acetylneuraminate [extracellular space] + H+ [extracellular space] -> N-Acetylneuraminate [cytosol] + H+ [cytosol] | several | - | WP_013414543.1 or WP_013415776.1 | -
2 oxoglutarate reversible transport via symport | 2-Oxoglutarate [extracellular space] + H+ [extracellular space] <-> 2-Oxoglutarate [cytosol] + H+ [cytosol] | several | - | WP_005517257.1 | -
L alanine reversible transport via proton symport | L-Alanine [extracellular space] + H+ [extracellular space] <-> L-Alanine [cytosol] + H+ [cytosol] | several | - | WP_013416583.1 | -
L arganine reversible transport via proton symport | L-Arginine [extracellular space] + H+ [extracellular space] -> L-Arginine [cytosol] + H+ [cytosol] | several | - | WP_013416742.1 | -
ARGtiDF | L-Arginine [extracellular space] <-> L-Arginine [cytosol] | several | - | WP_013415869.1 | -
Benzoate transport (diffusion) | Benzoate [extracellular space] <-> Benzoate [cytosol] | several | - | none (spontaneous) | -
CAATPS | ATP [cytosol] + 2 Calcium [cytosol] + H2O [cytosol] -> ADP [cytosol] + Phosphate [cytosol] + 2 Calcium [extracellular space] + H+ [extracellular space] | several | - | WP_013415515.1 | -
Lysine/Cadaverine antiporter | 1,5-Diaminopentane [cytosol] + H+ [extracellular space] + L-Lysine [extracellular space] -> H+ [cytosol] + L-Lysine [cytosol] + 1,5-Diaminopentane [extracellular space] | several | - | - | -
LYStiDF | L-Lysine [extracellular space] <-> L-Lysine [cytosol] | several | - | WP_013415869.1 | -
CO2 transporter via diffusion | CO2 [extracellular space] <-> CO2 [cytosol] | several | - | none (spontaneous) | -
CO transporter via diffusion | Carbon monoxide [cytosol] <-> Carbon monoxide [extracellular space] | several | - | - | -
Deoxyadenosine transport in via proton symport | Deoxyadenosine [extracellular space] + H+ [extracellular space] -> Deoxyadenosine [cytosol] + H+ [cytosol] | several | - | WP_013417303.1 | -
Glycolate transport via proton symport, reversible | Glycolate [extracellular space] + H+ [extracellular space] <-> Glycolate [cytosol] + H+ [cytosol] | several | - | WP_013415538.1 | -
Glycine reversible transport via proton symport | Glycine [extracellular space] + H+ [extracellular space] <-> Glycine [cytosol] + H+ [cytosol] | several | - | WP_013416494.1 | -
Guanosine transport in via proton symport | Guanosine [extracellular space] + H+ [extracellular space] -> Guanosine [cytosol] + H+ [cytosol] | several | - | WP_013417303.1 | -
Guanine reversible transport via proton symport | Guanine [extracellular space] + H+ [extracellular space] -> Guanine [cytosol] + H+ [cytosol] | several | - | WP_005515081.1 | -
H2O transport via diffusion | H2O [extracellular space] <-> H2O [cytosol] | several | - | WP_005512291.1 (can also be spontaneous) | -
H2St | Hydrogen sulfide [extracellular space] <-> Hydrogen sulfide [cytosol] | several | - | none (spontaneous) | -
Hypoxanthine reversible transport via proton symport | H+ [extracellular space] + Hypoxanthine [extracellular space] -> H+ [cytosol] + Hypoxanthine [cytosol] | several | - | WP_005515081.1 | -
Potassium reversible transport  via proton symport | H+ [extracellular space] + Potassium [extracellular space] -> H+ [cytosol] + Potassium [cytosol] | several | - | WP_013415096.1 | -
Lactose transport via proton symport | H+ [extracellular space] + Lactose [extracellular space] <-> H+ [cytosol] + Lactose [cytosol] | several | - | - | -
L lactate reversible transport via proton symport | H+ [extracellular space] + L-Lactate [extracellular space] <-> H+ [cytosol] + L-Lactate [cytosol] | several | - | WP_013415538.1 | -
Sodium proton antiporter  HNA is 11 | Sodium [cytosol] + H+ [extracellular space] -> H+ [cytosol] + Sodium [extracellular space] | several | - | WP_005517926.1 or WP_005517927.1 or WP_013415102.1 or WP_041674425.1 | -
Ammonia reversible transport | Ammonium [extracellular space] <-> Ammonium [cytosol] | several | - | WP_085989493.1 (can also be spontaneous) | -
NO transport (diffusion) | Nitric oxide [extracellular space] <-> Nitric oxide [cytosol] | several | - | - | -
O2 transport  diffusion | O2 [extracellular space] <-> O2 [cytosol] | several | - | none (spontaneous) | -
Ornithine transport via diffusion | Ornithine [extracellular space] <-> Ornithine [cytosol] | several | - | WP_013415869.1 | -
Pantothenate reversible transport via proton symport | H+ [extracellular space] + (R)-Pantothenate [extracellular space] <-> H+ [cytosol] + (R)-Pantothenate [cytosol] | several | - | WP_005514946.1 | -
Pantothenate sodium symporter | Sodium [extracellular space] + (R)-Pantothenate [extracellular space] <-> Sodium [cytosol] + (R)-Pantothenate [cytosol] | several | - | WP_013416555.1 | -
L proline reversible transport via proton symport | H+ [extracellular space] + L-Proline [extracellular space] <-> H+ [cytosol] + L-Proline [cytosol] | several | - | WP_013414543.1 or WP_013416494.1 | -
Spermidine transport out via proton antiport | Spermidine [cytosol] + H+ [extracellular space] -> H+ [cytosol] + Spermidine [extracellular space] | several | - | WP_013416672.1 | -
Succinate transport via proton symport | H+ [extracellular space] + Succinate [extracellular space] <-> H+ [cytosol] + Succinate [cytosol] | several | - | WP_005515406.1 | -
Thiamine transport in via proton symport | H+ [extracellular space] + Thiamin [extracellular space] -> H+ [cytosol] + Thiamin [cytosol] | several | - | - | -
Urea transport via facilitate diffusion | Urea [extracellular space] <-> Urea [cytosol] | several | - | WP_013416264.1 | -
Xanthosine transport in via proton symport | H+ [extracellular space] + Xanthosine [extracellular space] <-> H+ [cytosol] + Xanthosine [cytosol] | several | - | WP_013417303.1 | -

Genes: WP_013415387.1, WP_013414543.1, WP_013415776.1, WP_005517257.1, WP_013416583.1, WP_013416742.1, WP_013415869.1, WP_013415515.1, WP_013417303.1, WP_013415538.1, WP_013416494.1, WP_005515081.1, WP_005512291.1, WP_013415096.1, WP_005517926.1, WP_005517927.1, WP_013415102.1, WP_041674425.1, WP_085989493.1, WP_005514946.1, WP_013416555.1, WP_013416672.1, WP_005515406.1, WP_013416264.1